One subsystem of Path2Models BMID000000141265, a genome-scale metabolic model of Geobacillus sp. (strain Y412MC10): 1 reaction and 1 gene.
The model assigns no subsystems; reactions are grouped by the KEGG pathway of their KEGG reaction, so a group may be only a fragment of its pathway. Arrows are two-way because the pipeline did not curate directions.

reaction | equation | compartment | EC | gene rule | PMID
Linoleoyl-CoA,hydrogen-donor:oxygen oxidoreductase | 2 H2O + gamma-linolenate + an oxidized electron acceptor <-> AH2 + linoleate + dioxygen | intracellular | 1.14.19.-, 1.14.19.3 | MetaCyc_GH8K_1276_MONOMER | -

Subsystem: Linoleic acid metabolism